phosphatidylethanolamine biosynthesis II in Ectocarpus
Subsystem of 16bestgem Ectocarpus sp6 SP, a genome-scale metabolic model of Ectocarpus. It holds 3 reactions and 11 genes.

reaction | equation | compartment | EC | gene rule | PMID
ATP:ethanolamine O-phosphotransferase | ethanolamine + ATP -> H+ + O-phosphoethanolamine + ADP | cytosol | - | (Ecto_sp6_S_contig21_6547_1) or (Ecto_sp6_S_contig54_14007_1) or (Ecto_sp6_S_contig49_12998_1) or (Ecto_sp6_S_contig87_17849_1 and Ecto_sp6_S_contig86_17713_1) or (Ecto_sp6_S_contig86_17712_1) or (Ecto_sp6_S_contig87_17849_1 and Ecto_sp6_S_contig86_17713_1 and Ecto_sp6_S_contig86_17712_1 and Ecto_sp6_S_contig54_14007_1) or (Ecto_sp6_S_contig119_1900_1) or (Ecto_sp6_S_contig87_17849_1 and Ecto_sp6_S_contig86_17713_1 and Ecto_sp6_S_contig86_17712_1) or (Ecto_sp6_S_contig86_17713_1) | -
CTP:ethanolamine-phosphate cytidylyltransferase | H+ + O-phosphoethanolamine + CTP -> CDP-ethanolamine + diphosphate | cytosol | - | Ecto_sp6_S_contig15_4185_1 | -
CDP-ethanolamine:1,2-diacyl-sn-glycerol ethanolaminephosphotransferase | a 1,2-diacyl-sn-glycerol + CDP-ethanolamine -> a phosphatidylethanolamine + CMP + H+ | cytosol | - | (Ecto_sp6_S_contig53_13843_1) or (Ecto_sp6_S_contig4_11368_1) or (Ecto_sp6_S_contig8_17167_1) | -